Histidine metabolism in Lactobacillus helveticus
Subsystem of Lactobacillus helveticus strain AJT (Tjmoutinho/Lactobacillus), a genome-scale metabolic model of Lactobacillus helveticus. It holds 6 reactions and 6 genes.
The model file names no subsystems; reactions are grouped by the subsystem or pathway that their identifiers have in BiGG, VMH, KEGG or MetaCyc, so a group may be only a fragment of its pathway.

1. beta-Alanyl-N(pai)-methyl-L-histidine hydrolase (rxn02353_c), EC 3.4.13.20, 3.4.13.5
   H2O + Anserine <-> beta-Alanine + 1-Methylhistidine  (cytosol)
   Genes: 1587__SBML_DOT5SBML_DOT__peg_._1592

2. N-Formyl-L-aspartate amidohydrolase (rxn00376_c), EC 3.5.1.15, 3.5.1.8
   H2O + N-Formyl-L-aspartate <-> L-Aspartate + Formate  (cytosol)
   Genes: 1587__SBML_DOT5SBML_DOT__peg_._1039

3. N-Formimino-L-glutamate formiminohydrolase (rxn01639_c), EC 3.5.3.8
   L-Glutamate + Formamide -> H2O + N-Formimino-L-glutamate  (cytosol)
   Genes: 1587__SBML_DOT5SBML_DOT__peg_._356

4. 5-Formiminotetrahydrofolate:L-glutamate N-formiminotransferase (rxn01641_c), EC 2.1.2.5
   L-Glutamate + 5-Formiminotetrahydrofolate <-> Tetrahydrofolate + N-Formimino-L-glutamate  (cytosol)
   Genes: 1587__SBML_DOT5SBML_DOT__peg_._472

5. L-histidine carboxy-lyase (histamine-forming) (rxn00866_c), EC 4.1.1.22, 4.1.1.28
   H+ + L-Histidine <-> CO2 + Histamine  (cytosol)
   Genes: 1587__SBML_DOT5SBML_DOT__peg_._704

6. D-erythro-1-(Imidazol-4-yl)glycerol 3-phosphate hydro-lyase (rxn02473_c), EC 4.2.1.19
   D-erythro-imidazol-glycerol-phosphate -> H2O + imidazole acetol-phosphate  (cytosol)
   Genes: 1587__SBML_DOT5SBML_DOT__peg_._2235

Genes: 1587__SBML_DOT5SBML_DOT__peg_._1592, 1587__SBML_DOT5SBML_DOT__peg_._1039, 1587__SBML_DOT5SBML_DOT__peg_._356, 1587__SBML_DOT5SBML_DOT__peg_._704, 1587__SBML_DOT5SBML_DOT__peg_._2235, 1587__SBML_DOT5SBML_DOT__peg_._472